Purine metabolism in Lactiplantibacillus plantarum
Subsystem of Lactobacillus plantarum strain JBE490 (Tjmoutinho/Lactobacillus), a genome-scale metabolic model of Lactiplantibacillus plantarum. It holds 46 reactions and 39 genes.
The model file names no subsystems; reactions are grouped by the subsystem or pathway that their identifiers have in BiGG, VMH, KEGG or MetaCyc, so a group may be only a fragment of its pathway.

reaction | equation | compartment | EC | gene rule | PMID
rxn00062_c: ATP phosphohydrolase (protein-secreting) | H2O + ATP -> ADP + Phosphate + H+ | cytosol | 3.6.1.15, 3.6.1.3, 3.6.1.5 | 1590_._466_._peg_._375 or 1590_._466_._peg_._744 | -
rxn00361_c: ATP:adenylylsulfate 3'-phosphotransferase | ATP + APS <-> ADP + 3-phosphoadenylylsulfate + H+ | cytosol | 2.7.1.25 | 1590_._466_._peg_._1235 | -
rxn00242_c: guanosine-3',5'-bis(diphosphate) 3'-diphosphohydrolase | H2O + Guanosine 3',5'-bis(diphosphate) -> PPi + GDP | cytosol | 3.1.7.2 | 1590_._466_._peg_._1780 | -
rxn00097_c: ATP:AMP phosphotransferase | ATP + AMP + H+ <-> 2 ADP | cytosol | 2.7.4.3 | 1590_._466_._peg_._887 | -
rxn05234_c: 2'-Deoxyguanosine 5'-triphosphate:oxydized-thioredoxin 2'-oxidoreductase | GTP + trdrd -> H2O + dGTP + trdox | cytosol | 1.17.4.2 | 1590_._466_._peg_._2594 | -
rxn01353_c: ATP:dGDP phosphotransferase | ATP + dGDP <-> ADP + dGTP | cytosol | 2.7.4.6 | 1590_._466_._peg_._227 | -
rxn01444_c: ATP:deoxyguanosine 5'-phosphotransferase | ATP + Deoxyguanosine <-> ADP + H+ + dGMP | cytosol | 2.7.1.113 | ((1590_._466_._peg_._1138 or 1590_._466_._peg_._853) and (1590_._466_._peg_._1138 or 1590_._466_._peg_._853)) or (1590_._466_._peg_._1138 or 1590_._466_._peg_._853) | -
rxn01509_c: ATP:(d)GMP phosphotransferase | ATP + H+ + dGMP <-> ADP + dGDP | cytosol | 2.7.4.12, 2.7.4.8 | 1590_._466_._peg_._1447 or 1590_._466_._peg_._1447 | -
rxn00927_c: Adenosine ribohydrolase | H2O + Adenosine <-> D-Ribose + Adenine | cytosol | 3.2.2.1, 3.2.2.7, 3.2.2.8 | 1590_._466_._peg_._2316 | -
rxn01545_c: Xanthosine ribohydrolase | H2O + Xanthosine <-> D-Ribose + XAN | cytosol | 3.2.2.1, 3.2.2.8 | 1590_._466_._peg_._2316 | -
rxn01299_c: Inosine ribohydrolase | H2O + Inosine <-> D-Ribose + HYXN | cytosol | 3.2.2.1, 3.2.2.2, 3.2.2.8 | 1590_._466_._peg_._2316 | -
rxn01226_c: Guanosine ribohydrolase | H2O + Guanosine <-> D-Ribose + Guanine | cytosol | 3.2.2.1, 3.2.2.8 | 1590_._466_._peg_._2316 | -
rxn00915_c: GMP:diphosphate 5-phospho-alpha-D-ribosyltransferase | PRPP + Guanine -> PPi + H+ + GMP | cytosol | 2.4.2.22, 2.4.2.7, 2.4.2.8 | 1590_._466_._peg_._463 | -
rxn00837_c: inosine-5'-phosphate:NADP+ oxidoreductase (aminating) | NADPH + 2 H+ + GMP -> NADP + NH3 + IMP | cytosol | 1.6.6.8, 1.7.1.7 | 1590_._466_._peg_._2907 | -
rxn00838_c: IMP:L-aspartate ligase (GDP-forming) | GTP + L-Aspartate + IMP -> Phosphate + GDP + 2 H+ + Adenylosuccinate | cytosol | 6.3.4.4 | 1590_._466_._peg_._2906 | -
rxn00800_c: N6-(1,2-dicarboxyethyl)AMP AMP-lyase (fumarate-forming) | Adenylosuccinate <-> AMP + Fumarate | cytosol | 4.3.2.2 | 1590_._466_._peg_._2905 or 1590_._466_._peg_._2905 | -
rxn03136_c: 1-(5'-Phosphoribosyl)-5-amino-4-(N-succinocarboxamide)-imidazole AMP-lyase | SAICAR <-> H+ + Fumarate + AICAR | cytosol | 4.3.2.2 | 1590_._466_._peg_._2905 or 1590_._466_._peg_._2905 | -
rxn03137_c: 10-Formyltetrahydrofolate:5'-phosphoribosyl-5-amino-4-imidazolecarboxamide formyltransferase | 10-Formyltetrahydrofolate + AICAR <-> Tetrahydrofolate + FAICAR | cytosol | 2.1.2.3 | 1590_._466_._peg_._2415 and 1590_._466_._peg_._2415 | -
rxn03004_c: 10-Formyltetrahydrofolate:5'-phosphoribosylglycinamide formyltransferase | 10-Formyltetrahydrofolate + GAR <-> H+ + Tetrahydrofolate + N-Formyl-GAR | cytosol | 2.1.2.2 | 1590_._466_._peg_._2416 or 1590_._466_._peg_._2416 | -
rxn03084_c: 5'-Phosphoribosylformylglycinamide:L-glutamine amido-ligase (ADP-forming) | H2O + ATP + L-Glutamine + N-Formyl-GAR -> ADP + Phosphate + L-Glutamate + H+ + 5'-Phosphoribosylformylglycinamidine | cytosol | 6.3.5.3 | 1590_._466_._peg_._2419 and 1590_._466_._peg_._2420 and 1590_._466_._peg_._2421 | -
rxn02937_c: 2-(Formamido)-N1-(5-phosphoribosyl)acetamidine cyclo-ligase (ADP-forming) | ATP + 5'-Phosphoribosylformylglycinamidine <-> ADP + Phosphate + H+ + AIR | cytosol | 6.3.3.1 | 1590_._466_._peg_._2417 or 1590_._466_._peg_._2417 | -
rxn00832_c: IMP 1,2-hydrolase (decyclizing) | H2O + IMP <-> FAICAR | cytosol | 2.1.2.3, 3.5.4.10 | 1590_._466_._peg_._2415 and 1590_._466_._peg_._2415 | -
rxn00834_c: IMP:NAD+ oxidoreductase | H2O + NAD + IMP <-> NADH + H+ + XMP | cytosol | 1.1.1.205 | 1590_._466_._peg_._2829 | -
rxn00239_c: ATP:GMP phosphotransferase | ATP + H+ + GMP <-> ADP + GDP | cytosol | 2.7.4.8 | 1590_._466_._peg_._1447 or 1590_._466_._peg_._1447 | -
rxn00836_c: IMP:diphosphate phospho-D-ribosyltransferase | PRPP + HYXN -> PPi + H+ + IMP | cytosol | 2.4.2.8 | 1590_._466_._peg_._463 | -
rxn01544_c: XMP:pyrophosphate phosphoribosyltransferase | PRPP + XAN -> PPi + H+ + XMP | cytosol | 2.4.2.22, 2.4.2.8 | 1590_._466_._peg_._463 or 1590_._466_._peg_._957 | -
rxn00926_c: Adenine aminohydrolase | H2O + H+ + Adenine -> NH3 + HYXN | cytosol | 3.5.4.2 | 1590_._466_._peg_._2960 | -
rxn00139_c: AMP:diphosphate phospho-D-ribosyltransferase | PRPP + Adenine -> PPi + AMP + H+ | cytosol | 2.4.2.7, 2.4.2.8 | 1590_._466_._peg_._1100 or 1590_._466_._peg_._1851 | -
rxn00790_c: 5-phosphoribosylamine:diphosphate phospho-alpha-D-ribosyltransferase (glutamate-amidating) | H2O + L-Glutamine + PRPP -> PPi + L-Glutamate + H+ + 5-Phosphoribosylamine | cytosol | 2.4.2.14 | 1590_._466_._peg_._2418 or 1590_._466_._peg_._1483 | -
rxn02895_c: 5-Phospho-D-ribosylamine:glycine ligase (ADP-forming) | ATP + Glycine + 5-Phosphoribosylamine -> ADP + Phosphate + H+ + GAR | cytosol | 6.3.4.13 | 1590_._466_._peg_._2414 | -
rxn00237_c: ATP:GDP phosphotransferase | ATP + GDP <-> ADP + GTP | cytosol | 2.7.4.6 | 1590_._466_._peg_._227 | -
rxn03147_c: 1-(5-Phosphoribosyl)-5-amino-4-carboxyimidazole:L-aspartate ligase (ADP-forming) | ATP + L-Aspartate + 5'-Phosphoribosyl-4-carboxy-5-aminoimidazole -> ADP + Phosphate + H+ + SAICAR | cytosol | 6.3.2.6 | 1590_._466_._peg_._2422 or 1590_._466_._peg_._2417 | -
rxn00515_c: ATP:IDP phosphotransferase | ATP + IDP <-> ADP + ITP | cytosol | 2.7.4.6 | 1590_._466_._peg_._227 | -
rxn00775_c: ADPribose ribophosphohydrolase | H2O + ADPribose -> AMP + 2 H+ + ribose-5-phosphate | cytosol | 3.6.1.-, 3.6.1.13, 3.6.1.21 | 1590_._466_._peg_._1933 | -
rxn01508_c: ATP:deoxyadenosine 5'-phosphotransferase | ATP + Deoxyadenosine <-> ADP + H+ + dAMP | cytosol | 2.7.1.76 | (1590_._466_._peg_._1138 or 1590_._466_._peg_._853) and (1590_._466_._peg_._1138 or 1590_._466_._peg_._853) | -
rxn01127_c: ATP:dAMP phosphotransferase | ATP + H+ + dAMP <-> ADP + dADP | cytosol | 2.7.4.11, 2.7.4.3 | 1590_._466_._peg_._887 | -
rxn00839_c: ATP:dADP phosphotransferase | ATP + dADP <-> ADP + dATP | cytosol | 2.7.4.6 | 1590_._466_._peg_._227 | -
rxn05231_c: 2'-Deoxyadenosine 5'-diphosphate:oxidized-thioredoxin 2'-oxidoreductase | ADP + trdrd -> H2O + dADP + trdox | cytosol | 1.17.4.1 | 1590_._466_._peg_._2378 and 1590_._466_._peg_._534 and 1590_._466_._peg_._535 | -
rxn00303_c: ATP:GTP 3'-diphosphotransferase | ATP + GTP <-> AMP + 2 H+ + Guanosine 5'-triphosphate,3'-diphosphate | cytosol | 2.7.6.5 | 1590_._466_._peg_._1780 or (1590_._466_._peg_._1965 or 1590_._466_._peg_._270) | -
rxn02521_c: 2',3'-Cyclic AMP 3'-nucleotidohydrolase | H2O + 2',3'-Cyclic AMP -> H+ + 3'-AMP | cytosol | 3.1.4.16 | 1590_._466_._peg_._3015 | -
rxn03483_c: 2',3'-Cyclic GMP 3'-nucleotidohydrolase | H2O + 2',3'-Cyclic GMP -> H+ + Gp | cytosol | 3.1.4.16 | 1590_._466_._peg_._3015 | -
rxn00134_c: ATP:adenosine 5'-phosphotransferase | ATP + Adenosine <-> ADP + AMP + H+ | cytosol | 2.7.1.20, 2.7.1.74 | 1590_._466_._peg_._1356 | -
rxn05233_c: 2'-Deoxyguanosine 5'-diphosphate:oxidized-thioredoxin 2'-oxidoreductase | GDP + trdrd -> H2O + dGDP + trdox | cytosol | 1.17.4.1 | 1590_._466_._peg_._2378 and 1590_._466_._peg_._534 and 1590_._466_._peg_._535 | -
rxn04453_c: 5-Hydroxyisourate amidohydrolase | H2O + 5-Hydroxyisourate -> H+ + 5-Hydroxy-2-oxo-4-ureido-2,5-dihydro-1H-imidazole-5-carboxylate | cytosol | 3.5.2.17 | 1590_._466_._peg_._2402 | -
rxn04457_c: rxn04457 | 5-Hydroxy-2-oxo-4-ureido-2,5-dihydro-1H-imidazole-5-carboxylate -> CO2 + (R)-Allantoin | cytosol | - | - | -
rxn05232_c: 2'-Deoxyadenosine 5'-triphosphate:oxydized-thioredoxin 2'-oxidoreductase | ATP + trdrd -> H2O + dATP + trdox | cytosol | 1.17.4.2 | 1590_._466_._peg_._2594 | -